Pathway: Ribosome biogenesis in eukaryotes - Candidatus Kinetoplastidibacterium crithidiae (ex Angomonas deanei ATCC 30255)
KEGG pathway kci03008
Organism: Candidatus Kinetoplastidibacterium crithidiae (ex Angomonas deanei ATCC 30255) (Prokaryotes > Bacteria > Betaproteobacteria > Kinetoplastidibacterium)
Genes are placed on KEGG's reference pathway by orthology. The organism may not use every step.
Class: Genetic Information Processing > Translation

Genes
- CKCE_0160: ribonuclease III [K03685; EC 3.1.26.3]
- CKCE_0198: oligoribonuclease [K13288; EC 3.1.-.-]
